One subsystem of Path2Models BMID000000140539, a genome-scale metabolic model of Weissella koreensis (strain KACC 15510): 2 reactions and 4 genes.
The model assigns no subsystems; reactions are grouped by the KEGG pathway of their KEGG reaction, so a group may be only a fragment of its pathway. Arrows are two-way because the pipeline did not curate directions.

reaction | equation | compartment | EC | gene rule | PMID
acetyl-CoA:phosphate acetyltransferase | CoA + acetyl phosphate(2-) <-> acetyl-CoA(4-) + phosphate | intracellular | 2.3.1.8 | pta or MetaCyc_GH3T_408_MONOMER | -
ATP:acetate phosphotransferase | acetyl phosphate(2-) + ADP <-> acetate + ATP | intracellular | 2.7.2.1, 2.7.2.15 | WKK_RS00685 or MetaCyc_GH3T_143_MONOMER | -

Subsystem: Taurine and hypotaurine metabolism